Glutamate metabolism in Eubacterium hallii L2-7
Subsystem of AGORA 1.03 Eubacterium hallii L2-7, a genome-scale metabolic model of Eubacterium hallii L2-7. It holds 6 reactions and 11 genes.

- D-Glutamate ⇌ L-glutamate(1-) in the cytosol. glutamate racemase (EC 5.1.1.3), encoded by g.1364.peg.1312 or g.1364.peg.1598.
- ATP + L-glutamate(1-) + Ammonium → ADP + L-glutamine + H+ + phosphate in the cytosol. Glutamine Synthetase (EC 6.3.1.2), encoded by g.1364.peg.833 or g.1364.peg.1667.
- L-glutamine + H2O → L-glutamate(1-) + Ammonium in the cytosol. glutaminase (EC 1.4.1.13, 1.4.7.1, 3.5.1.2), encoded by g.1364.peg.2579.
- L-glutamate(1-) + H+ → 4-Aminobutanoate + CO2 in the cytosol. Glutamate Decarboxylase (EC 4.1.1.15), encoded by g.1364.peg.2290.
- L-glutamate(1-) + H2O + NADP+ ⇌ 2-Oxoglutarate + H+ + NADPH + Ammonium in the cytosol. glutamate dehydrogenase (NADP) (EC 1.4.1.13, 1.4.1.3, 1.4.1.4), encoded by g.1364.peg.2168.
- 2 L-glutamate(1-) + NADP+ ⇌ 2-Oxoglutarate + L-glutamine + H+ + NADPH in the cytosol. L-Glutamate:NADP+ oxidoreductase (transaminating), encoded by (g.1364.peg.1753 or g.1364.peg.1235) and (g.1364.peg.829 or g.1364.peg.1929).